PEPTIDOGLYCANSYN-PWY2 in an organism or community that the file does not name
Subsystem of GCA_023347275.1 (dienerlab/2026_strain_course), a genome-scale metabolic model of an organism or community that the file does not name. It holds 14 reactions and 10 genes.

reaction | equation | compartment | EC | gene rule | PMID
glutamate racemase | L-Glutamate <-> D-Glutamate | cytosol | 5.1.1.3 | CP094468_1_906 | -
UDP-N-acetylmuramoyl-L-alanine:D-glutamate ligase(ADP-forming) | ATP + D-Glutamate + UDP-N-acetylmuramoyl-L-alanine -> Phosphate + H+ + ADP + UDP-N-acetylmuramoyl-L-alanyl-D-glutamate | cytosol | 6.3.2.9 | CP094468_1_782 | -
UDP-N-acetylmuramoyl-L-alanyl-D-glutamate:(L)-meso-2,6-diaminoheptanedioate gamma-ligase (ADP-forming) | ATP + meso-2,6-Diaminopimelate + UDP-N-acetylmuramoyl-L-alanyl-D-glutamate -> Phosphate + H+ + ADP + UDP-N-acetylmuramoyl-L-alanyl-D-gamma-glutamyl-meso-2-6-diaminopimelate | cytosol | 6.3.2.13 | CP094468_1_515 | -
UDP-N-acetylmuramoyl-L-alanyl-D-glutamyl-meso-2,6-diaminoheptanedioate:D-alanyl-D-alanine ligase(ADP-forming) | ATP + Ala-Ala + UDP-N-acetylmuramoyl-L-alanyl-D-gamma-glutamyl-meso-2-6-diaminopimelate -> Phosphate + H+ + ADP + UDP-N-acetylmuramoyl-L-alanyl-D-glutamyl-6-carboxy-L-lysyl-D-alanyl- D-alanine | cytosol | 6.3.2.10 | CP094468_1_510 | -
UDP-N-acetylmuramoyl-L-alanyl-gamma-D-glutamyl-meso-2,6-diaminopimeloyl-D-alanyl-D-alanine:undecaprenyl-phosphate phospho-N-acetylmuramoyl-pentapeptide-transferase | UDP-N-acetylmuramoyl-L-alanyl-D-glutamyl-6-carboxy-L-lysyl-D-alanyl- D-alanine + Undecaprenylphosphate <-> UMP + Undecaprenyl-diphospho-N-acetylmuramoyl-L-alanyl-D-glutamyl-meso-2-6-diaminopimeloyl-D-alanyl-D-alanine | cytosol | 2.7.8.13 | - | -
UDPMurAc(oyl-L-Ala-D-gamma-Glu-L-Lys-D-Ala-D-Ala):undecaprenyl-phosphate phospho-N-acetylmuramoyl-pentapeptide-transferase | UDPMurAc(oyl-L-Ala-D-gamma-Glu-L-Lys-D-Ala-D-Ala) + Undecaprenylphosphate <-> UMP + MurAc(oyl-L-Ala-D-gamma-Glu-L-Lys-D-Ala-D-Ala)-diphospho- undecaprenol | cytosol | 2.7.8.13 | - | -
UDP-N-acetyl-D-glucosamine:N-acetyl-alpha-D-muramyl(oyl-L-Ala-gamma-D-Glu-L-Lys-D-Ala-D-Ala)-diphosphoundecaprenol 4-beta-N-acetylglucosaminlytransferase | UDP-N-acetylglucosamine + MurAc(oyl-L-Ala-D-gamma-Glu-L-Lys-D-Ala-D-Ala)-diphospho- undecaprenol <-> UDP + Undecaprenyl-diphospho-N-acetylmuramoyl-(N-acetylglucosamine)-L-alanyl-gamma-D-glutamyl-L-lysyl-D-alanyl-D-alanine | cytosol | 2.4.1.227 | CP094468_1_513 | -
UDP-N-acetyl-D-glucosamine:undecaprenyl-diphospho-N-acetylmuramoyl-L-alanyl-gamma-D-glutamyl-meso-2,6-diaminopimeloyl-D-alanyl-D-alanine 4-beta-N-acetylglucosaminlytransferase | UDP-N-acetylglucosamine + Undecaprenyl-diphospho-N-acetylmuramoyl-L-alanyl-D-glutamyl-meso-2-6-diaminopimeloyl-D-alanyl-D-alanine <-> UDP + Undecaprenyl-diphospho-N-acetylmuramoyl--N-acetylglucosamine-L-ala-D-glu-meso-2-6-diaminopimeloyl-D-ala-D-ala | cytosol | 2.4.1.227 | CP094468_1_513 | -
Phosphoenolpyruvate:UDP-N-acetyl-D-glucosamine 1-carboxyvinyl-transferase | Phosphoenolpyruvate + UDP-N-acetylglucosamine -> Phosphate + UDP-N-acetylglucosamine enolpyruvate | cytosol | 2.5.1.7 | CP094468_1_1466 or CP094468_1_861 | -
UDP-N-acetylmuramate:NADP+ oxidoreductase | H+ + NADH + UDP-N-acetylglucosamine enolpyruvate -> NAD + UDP-MurNAc | cytosol | 1.3.1.98 | CP094468_1_1255 | -
UDP-N-acetylmuramate:L-alanine ligase (ADP-forming) | ATP + L-Alanine + UDP-MurNAc -> Phosphate + H+ + ADP + UDP-N-acetylmuramoyl-L-alanine | cytosol | 6.3.2.8 | CP094468_1_289 | -
UDP-N-acetylmuramate:NADP+ oxidoreductase | H+ + NADPH + UDP-N-acetylglucosamine enolpyruvate -> NADP + UDP-MurNAc | cytosol | 1.3.1.98 | CP094468_1_1255 | -
D-AlanineD-Alanine ligase (ADP-forming) | ATP + 2 D-Alanine -> Phosphate + H+ + ADP + Ala-Ala | cytosol | 6.3.2.4 | CP094468_1_907 | -
UDP-N-acetylmuramoyl-L-alanyl-D-glutamyl-L-lysine:alanyl-D-alanine ligase (ADP-forming) | ATP + Ala-Ala + UDP-N-acetylmuramoyl-L-alanyl-D-glutamyl-L-lysine -> Phosphate + H+ + ADP + UDP-N-acetylmuramoyl-L-alanyl-D-glutamyl-L-lysyl-D-alanyl-D-alanine | cytosol | 6.3.2.10 | CP094468_1_510 | -